akk_GCF_023516715.1 (Zhangjyfree/fast-mic-manuscript): L-lysine biosynthesis II
Organism: an organism or community that the file does not name
7 reactions and 6 genes.

1. meso-2,6-diaminoheptanedioate carboxy-lyase (L-lysine-forming), EC 4.1.1.20
   H+ + meso-2,6-Diaminopimelate => CO2 + L-Lysine  (cytosol)
   Genes: NZ_JAMGSI010000002_1_604
   KEGG R00451; MetaNetX MNXR97141

2. ATP:L-aspartate 4-phosphotransferase, EC 2.7.2.4
   ATP + L-Aspartate <=> ADP + 4-Phospho-L-aspartate  (cytosol)
   Genes: NZ_JAMGSI010000001_1_863
   KEGG R00480; MetaNetX MNXR96085

3. L-Aspartate-4-semialdehyde:NADP+ oxidoreductase (phosphorylating), EC 1.2.1.11
   Phosphate + NADP + L-Aspartate4-semialdehyde <=> H+ + NADPH + 4-Phospho-L-aspartate  (cytosol)
   Genes: NZ_JAMGSI010000002_1_32
   KEGG R02291; MetaNetX MNXR96039

4. L-Aspartate-4-semialdehyde hydro-lyase (adding pyruvate and cyclizing), EC 4.3.3.7
   Pyruvate + L-Aspartate4-semialdehyde => H2O + H+ + (2S,4S)-4-Hydroxy-2,3,4,5-tetrahydrodipicolinate  (cytosol)
   Genes: NZ_JAMGSI010000003_1_55

5. 2,3,4,5-Tetrahydrodipicolinate:NAD+ oxidoreductase, EC 1.17.1.8
   H+ + NADH + (2S,4S)-4-Hydroxy-2,3,4,5-tetrahydrodipicolinate => H2O + NAD + tetrahydrodipicolinate  (cytosol)
   Genes: NZ_JAMGSI010000003_1_54

6. 2,3,4,5-Tetrahydrodipicolinate:NADP+ oxidoreductase, EC 1.17.1.8
   H+ + NADPH + (2S,4S)-4-Hydroxy-2,3,4,5-tetrahydrodipicolinate => H2O + NADP + tetrahydrodipicolinate  (cytosol)
   Genes: NZ_JAMGSI010000003_1_54

7. N6-Acetyl-LL-2,6-diaminoheptanedioate amidohydrolase, EC 3.5.1.47
   H2O + N-acetyl-LL-2,6-diaminopimelate => Acetate + LL-2,6-Diaminopimelate  (cytosol)
   Genes: NZ_JAMGSI010000002_1_665
   KEGG R02733; MetaNetX MNXR97140